Secondary transporters in an organism or community that the file does not name
Subsystem of MYb121 (Mvgnu/glyclact), a genome-scale metabolic model of an organism or community that the file does not name. It holds 6 reactions and 4 genes.
The model file names no subsystems; reactions are grouped by the subsystem or pathway that their identifiers have in BiGG, VMH, KEGG or MetaCyc, so a group may be only a fragment of its pathway.

reaction | equation | compartment | EC | gene rule | PMID
CELBt2 | Cellobiose [extracellular space] + H+ [extracellular space] → Cellobiose [cytosol] + H+ [cytosol] | several | - | IDEJOOOH_01423 | -
GALt2_3 | Beta D-Galactose [extracellular space] + H+ [extracellular space] → Beta D-Galactose [cytosol] + H+ [cytosol] | several | - | IDEJOOOH_01423 | -
GLCAt2 | Alpha D-glucose [extracellular space] + H+ [extracellular space] → Alpha D-glucose [cytosol] + H+ [cytosol] | several | - | IDEJOOOH_01423 | -
MALt3r | H+ [extracellular space] + L-Malate [cytosol] → H+ [cytosol] + L-Malate [extracellular space] | several | - | IDEJOOOH_00249 | -
NAt6 | H+ [extracellular space] + Sodium [extracellular space] → H+ [cytosol] + Sodium [cytosol] | several | - | IDEJOOOH_01862 | -
SBTt2: D sorbitol transport in via proton symport | H+ [extracellular space] + D-Sorbitol [extracellular space] → H+ [cytosol] + D-Sorbitol [cytosol] | several | - | IDEJOOOH_01423 or IDEJOOOH_03514 | -